Pathway: Protein processing in endoplasmic reticulum - Actinoalloteichus sp. AHMU CJ021
KEGG pathway acta04141
Organism: Actinoalloteichus sp. AHMU CJ021 (Prokaryotes > Bacteria > Actinomycetota > Actinoalloteichus)
Projected from a reference pathway through KEGG orthologs, so not all of it need apply to this organism.
Only part of this genome's gene assignments is listed here.
Class: Genetic Information Processing > Folding, sorting and degradation

Genes:
  C1701_22865: molecular chaperone HtpG [K04079]
  C1701_10290: Hsp20/alpha crystallin family protein [K13993]
